Methionine Metabolism in Saccharomyces cerevisiae S288C
Subsystem of iaz_sbml3 (SystemsBioinformatics/cbmpy), a genome-scale metabolic model of Saccharomyces cerevisiae S288C. It holds 16 reactions and 15 genes.
The model file names no subsystems; reactions are grouped by the subsystem or pathway that their identifiers have in BiGG, VMH, KEGG or MetaCyc, so a group may be only a fragment of its pathway.

reaction | equation | compartment | EC | gene rule | PMID
O succinylhomoserine lyase elimination reversible | H2O + O Succinyl L homoserine ⇌ 2 Oxobutanoate + H + Ammonium + Succinate | cytosol | 2.5.1.48, 4.2.99.9, 4.3.1 | YML082W | -
cystathione b lyase peroxisomal | L Cystathionine + H2O → L Homocysteine + Ammonium + Pyruvate | peroxisome | 4.4.1.8 | STR3 | -
homoserine O trans acetylase | Acetyl CoA + L Homoserine ⇌ O Acetyl L homoserine + CoA | cytosol | 2.3.1.31 | MET2 | -
O acetylhomoserine thiol lyase | O Acetyl L homoserine + Methanethiol → Acetate + H + L Methionine | cytosol | 2.5.1.49 | MET17 | -
methionine adenosyltransferase | ATP + H2O + L Methionine → S Adenosyl L methionine + Phosphate + Diphosphate | cytosol | 2.5.1.6 | SAM2 or SAM1 | -
homocysteine S methyltransferase | S Adenosyl L methionine + L Homocysteine → S Adenosyl L homocysteine + H + L Methionine | cytosol | 2.1.1, 2.1.1.10 | SAM4 or MHT1 | -
adenosylhomocysteinase | S Adenosyl L homocysteine + H2O → Adenosine + L Homocysteine | cytosol | 3.3.1.1 | SAH1 | -
5 methyltetrahydropteroyltriglutamate homocysteine S methyltransferase | L Homocysteine + 5 Methyltetrahydropteroyltri L glutamate → Tetrahydropteroyltri L glutamate + L Methionine | cytosol | 2.1.1.14 | MET6 | -
cystathionine beta synthase | L Homocysteine + L Serine → L Cystathionine + H2O | cytosol | 4.2.1.22 | CYS4 | -
cystathionine g lyase | L Cystathionine + H2O → 2 Oxobutanoate + L Cysteine + Ammonium | cytosol | 4.4.1.1 | CYS3 | -
metb1 | O Acetyl L homoserine + L Cysteine → Acetate + L Cystathionine + H | cytosol | 2.5.1.48 | STR2 | -
cystathionine b lyase | L Cystathionine + H2O → L Homocysteine + Ammonium + Pyruvate | cytosol | 4.4.1.8 | IRC7 | -
methionine synthase | 5 Methyltetrahydrofolate + L Homocysteine → H + L Methionine + 5 6 7 8 Tetrahydrofolate | cytosol | 2.1.1.13 | MET6 | -
O succinylhomoserine lyase L cysteine | L Cysteine + O Succinyl L homoserine → L Cystathionine + H + Succinate | cytosol | 2.5.1.48 | - | - Closed in the default model.
diphthine synthase | S Adenosyl L methionine + 2 3 Carboxy 3 aminopropyl L histidine → S Adenosyl L homocysteine + 2 3 Carboxy 3 methylammonio propyl L histidine + H | cytosol | 2.1.1.98 | DPH5 | -
O acetylhomoserine thiol lyase | O Acetyl L homoserine + Hydrogen sulfide → Acetate + H + L Homocysteine | cytosol | 2.5.1.49 | MET17 | -

Genes: MET17, YML082W, STR3, SAM2, SAM1, SAM4, MHT1, MET6, MET2, CYS3, IRC7, STR2, SAH1, CYS4, DPH5